One subsystem of AGORA2 Staphylococcus aureus 04 02981, a genome-scale metabolic model of Staphylococcus aureus 04 02981, version 2.01: 3 reactions and 3 genes.

1. L-arabinitol:NADP oxidoreductase, EC 1.1.1.21
   L-arabinitol + NADP+ <=> L-arabinose + H+ + NADPH  (cytosol)
   Genes: SA2981_RS09215 or SA2981_RS03605

2. L-ribulose-5-phosphate 3-epimerase, EC 5.1.3.22, 5.-.-.-
   L-Ribulose 5-phosphate <=> L-Xylulose 5-phosphate  (cytosol)
   Genes: 703339.3.1197_38.peg

3. UDPglucoseNAD+ oxidoreductase, EC 1.1.1.22
   H2O + 2 NAD+ + UDPglucose <=> 3 H+ + 2 NADH + UDP-D-glucuronate  (cytosol)

Genes: SA2981_RS09215, SA2981_RS03605, 703339.3.1197_38.peg

Subsystem: Pentose and glucuronate interconversions